# Nucleotide metabolism - Apium graveolens (celery)
KEGG pathway agrv01232
Organism: Apium graveolens (celery) (Eukaryotes > Plants > Eudicots > Parsley family)
Genes are placed on KEGG's reference pathway by orthology. The organism may not use every step.
Only part of this genome's gene assignments is listed here.
Class: Pathway map

[Adenine ribonucleotide biosynthesis, IMP => ADP,ATP (module M00049, complete in this genome)]
1) IMP => N6-(1,2-Dicarboxyethyl)-AMP. GTP + IMP + L-Aspartate <=> GDP + Orthophosphate + N6-(1,2-Dicarboxyethyl)-AMP (R01135, EC 6.3.4.4). Catalysed by adenylosuccinate synthase: 141707783.
2) N6-(1,2-Dicarboxyethyl)-AMP => AMP. N6-(1,2-Dicarboxyethyl)-AMP <=> Fumarate + AMP (R01083, EC 4.3.2.2). Catalysed by adenylosuccinate lyase: 141692318.
3) AMP <=> ADP. Reaction R00127 or R00333.
4) ADP <=> ATP. Reaction R00331.

[Adenine ribonucleotide degradation, AMP => Urate (module M00958, partly present)]
1) AMP => IMP. AMP + H2O <=> IMP + Ammonia (R00181, EC 3.5.4.6). Catalysed by AMP deaminase: 141668913, 141678910, 141707483.
2) IMP => Inosine. IMP + H2O <=> Inosine + Orthophosphate (R01126, EC 3.1.3.5). Catalysed by 5'/3'-nucleotidase: 141668172, 141676515, 141705558, 141723942.
3) From the substrate of step 1: AMP => Adenosine. AMP + H2O <=> Adenosine + Orthophosphate (R00183, EC 3.1.3.5). Catalysed by 5'/3'-nucleotidase: 141668172, 141676515, 141705558, 141723942.
4) Adenosine => Inosine. Reaction R01560.
5) Inosine <=> Hypoxanthine. Reaction R01863.
6) Hypoxanthine => Xanthine. Hypoxanthine + NAD+ + H2O <=> Xanthine + NADH + H+ (R01768, EC 1.17.1.4). Catalysed by xanthine dehydrogenase/oxidase: 141683916. Alternatively: Hypoxanthine + Oxygen + H2O <=> Xanthine + Hydrogen peroxide (R01769, EC 1.17.3.2). Catalysed by xanthine dehydrogenase/oxidase: 141683916.
7) Xanthine => Urate. Xanthine + NAD+ + H2O <=> Urate + NADH + H+ (R02103, EC 1.17.1.4). Catalysed by xanthine dehydrogenase/oxidase: 141683916. Alternatively: Xanthine + H2O + Oxygen <=> Urate + Hydrogen peroxide (R02107, EC 1.17.3.2). Catalysed by xanthine dehydrogenase/oxidase: 141683916.

[Guanine ribonucleotide biosynthesis, IMP => GDP,GTP (module M00050, partly present)]
1) IMP => Xanthosine 5'-phosphate. Reaction R01130.
2) Xanthosine 5'-phosphate => GMP. ATP + Xanthosine 5'-phosphate + Ammonia <=> AMP + Diphosphate + GMP (R01230, EC 6.3.5.2). Catalysed by GMP synthase (glutamine-hydrolysing): 141702363. Alternatively: ATP + Xanthosine 5'-phosphate + L-Glutamine + H2O <=> AMP + Diphosphate + GMP + L-Glutamate (R01231, EC 6.3.5.2). Catalysed by GMP synthase (glutamine-hydrolysing): 141702363.
3) GMP <=> GDP. ATP + GMP <=> ADP + GDP (R00332, EC 2.7.4.8). Catalysed by guanylate kinase: 141692717.
4) GDP <=> GTP. Reaction R00330.

[Further reactions]
UMP <=> UDP. ATP + UMP <=> ADP + UDP (R00158, EC 2.7.4.22). Catalysed by uridylate kinase: 141671705.
GMP => Guanosine. GMP + H2O <=> Guanosine + Orthophosphate (R01227, EC 3.1.3.5). Catalysed by 5'/3'-nucleotidase: 141668172, 141676515, 141705558, 141723942.
ADP => AMP. ADP + H2O <=> AMP + Orthophosphate (R00122, EC 3.6.1.5). Catalysed by apyrase: 141666521.
Adenine <=> AMP. AMP + Diphosphate <=> Adenine + 5-Phospho-alpha-D-ribose 1-diphosphate (R00190, EC 2.4.2.7). Catalysed by adenine phosphoribosyltransferase: 141667172, 141689210, 141698559.
GDP => GMP. GDP + H2O <=> GMP + Orthophosphate (R00328, EC 3.6.1.5). Catalysed by apyrase: 141666521.
dGMP => Deoxyguanosine. dGMP + H2O <=> Deoxyguanosine + Orthophosphate (R01968, EC 3.1.3.5). Catalysed by 5'/3'-nucleotidase: 141668172, 141676515, 141705558, 141723942.
dGMP <=> dGDP. ATP + dGMP <=> ADP + dGDP (R02090, EC 2.7.4.8). Catalysed by guanylate kinase: 141692717.
CDP => CMP. CDP + H2O <=> CMP + Orthophosphate (R00514, EC 3.6.1.5). Catalysed by apyrase: 141666521.
UMP => Uridine. UMP + H2O <=> Uridine + Orthophosphate (R00963, EC 3.1.3.5). Catalysed by 5'/3'-nucleotidase: 141668172, 141676515, 141705558, 141723942.
Uridine => UMP. ATP + Uridine <=> ADP + UMP (R00964, EC 2.7.1.48). Catalysed by uridine kinase: 141707929, 141712125.
Uridine => UMP. GTP + Uridine <=> GDP + UMP (R00968, EC 2.7.1.48). Catalysed by uridine kinase: 141707929, 141712125.
Uridine => Uracil. Uridine + H2O <=> Uracil + D-Ribose (R01080, EC 3.2.2.3). Catalysed by uridine nucleosidase: 141692713.
CMP => Cytidine. CMP + H2O <=> Cytidine + Orthophosphate (R00511, EC 3.1.3.5). Catalysed by 5'/3'-nucleotidase: 141668172, 141676515, 141705558, 141723942.
Cytidine => CMP. ATP + Cytidine <=> ADP + CMP (R00513, EC 2.7.1.48). Catalysed by uridine kinase: 141707929, 141712125.
Cytidine => CMP. GTP + Cytidine <=> GDP + CMP (R00517, EC 2.7.1.48). Catalysed by uridine kinase: 141707929, 141712125.
Cytidine => Uridine. Cytidine + H2O <=> Uridine + Ammonia (R01878, EC 3.5.4.5). Catalysed by cytidine deaminase: 141702114.
dCTP => dCMP. dCTP + H2O <=> dCMP + Diphosphate (R01668, EC 3.6.1.12). Catalysed by dCTP diphosphatase: 141707535.
dCMP => dUMP. dCMP + H2O <=> dUMP + Ammonia (R01663, EC 3.5.4.12). Catalysed by dCMP deaminase: 141692556.
dUMP => Deoxyuridine. dUMP + H2O <=> Deoxyuridine + Orthophosphate (R02102, EC 3.1.3.5). Catalysed by 5'/3'-nucleotidase: 141668172, 141676515, 141705558, 141723942.
dCMP => Deoxycytidine. dCMP + H2O <=> Deoxycytidine + Orthophosphate (R01664, EC 3.1.3.5). Catalysed by 5'/3'-nucleotidase: 141668172, 141676515, 141705558, 141723942.
Deoxycytidine => Deoxyuridine. Deoxycytidine + H2O <=> Deoxyuridine + Ammonia (R02485, EC 3.5.4.5). Catalysed by cytidine deaminase: 141702114.
dTMP => Thymidine. dTMP + H2O <=> Thymidine + Orthophosphate (R01569, EC 3.1.3.5). Catalysed by 5'/3'-nucleotidase: 141668172, 141676515, 141705558, 141723942.
dTDP => dTMP. dTDP + H2O <=> dTMP + Orthophosphate (R02092, EC 3.6.1.5). Catalysed by apyrase: 141666521.
dTTP => dTDP. dTTP + H2O <=> dTDP + Orthophosphate (R02095, EC 3.6.1.5). Catalysed by apyrase: 141666521.
dTTP => dTMP. dTTP + H2O <=> dTMP + Diphosphate (R11323, EC 3.6.1.9). Catalysed by ectonucleotide pyrophosphatase/phosphodiesterase family member 1/3: 141678200, 141692938.
Xanthosine 5'-phosphate => Xanthosine. Xanthosine 5'-phosphate + H2O <=> Xanthosine + Orthophosphate (R02719, EC 3.1.3.5). Catalysed by 5'/3'-nucleotidase: 141668172, 141676515, 141705558, 141723942.
ATP => ADP. ATP + H2O <=> ADP + Orthophosphate (R00086, EC 3.6.1.5). Catalysed by apyrase: 141666521.
ATP => AMP. ATP + H2O <=> AMP + Diphosphate (R00087, EC 3.6.1.9). Catalysed by ectonucleotide pyrophosphatase/phosphodiesterase family member 1/3: 141678200, 141692938.
GTP => GDP. GTP + H2O <=> GDP + Orthophosphate (R00335, EC 3.6.1.5). Catalysed by apyrase: 141666521.
GTP => GMP. GTP + H2O <=> GMP + Diphosphate (R00426, EC 3.6.1.9). Catalysed by ectonucleotide pyrophosphatase/phosphodiesterase family member 1/3: 141678200, 141692938.
UTP => UDP. UTP + H2O <=> UDP + Orthophosphate (R00159, EC 3.6.1.5). Catalysed by apyrase: 141666521.
UTP => UMP. UTP + H2O <=> UMP + Diphosphate (R00662, EC 3.6.1.9). Catalysed by ectonucleotide pyrophosphatase/phosphodiesterase family member 1/3: 141678200, 141692938.
CTP => CMP. CTP + H2O <=> CMP + Diphosphate (R00515, EC 3.6.1.9). Catalysed by ectonucleotide pyrophosphatase/phosphodiesterase family member 1/3: 141678200, 141692938.
CTP => CDP. CTP + H2O <=> CDP + Orthophosphate (R00569, EC 3.6.1.5). Catalysed by apyrase: 141666521.
2'-Deoxyinosine 5'-phosphate => Deoxyinosine. 2'-Deoxyinosine 5'-phosphate + H2O <=> Deoxyinosine + Orthophosphate (R12958, EC 3.1.3.5). Catalysed by 5'/3'-nucleotidase: 141668172, 141676515, 141705558, 141723942.
ITP => IDP. ITP + H2O <=> IDP + Orthophosphate (R00719, EC 3.6.1.5). Catalysed by apyrase: 141666521.
IDP => IMP. IDP + H2O <=> IMP + Orthophosphate (R00961, EC 3.6.1.5). Catalysed by apyrase: 141666521.
dAMP => Deoxyadenosine. dAMP + H2O <=> Deoxyadenosine + Orthophosphate (R02088, EC 3.1.3.5). Catalysed by 5'/3'-nucleotidase: 141668172, 141676515, 141705558, 141723942.

[Modules complete in this genome]
Adenine ribonucleotide biosynthesis, IMP => ADP,ATP (M00049)
